Benzoate degradation in Achromobacter xylosoxidans
Subsystem of 85698.0 (lanl/friendlyNets), a genome-scale metabolic model of Achromobacter xylosoxidans. It holds 8 reactions and 21 genes.
The model file names no subsystems; reactions are grouped by the subsystem or pathway that their identifiers have in BiGG, VMH, KEGG or MetaCyc, so a group may be only a fragment of its pathway.

1. (S)-3-Hydroxybutanoyl-CoA:NADP+ oxidoreductase, EC 1.1.1.157
   NADP + (S)-3-Hydroxybutyryl-CoA <-> NADPH + Acetoacetyl-CoA + H+  (cytosol)
   Genes: WP_054443851.1 or WP_083301331.1 or WP_006390045.1

2. 4-hydroxybenzoate,NADPH:oxygen oxidoreductase (3-hydroxylating), EC 1.14.13.2, 1.14.13.33
   O2 + 4-Hydroxybenzoate + NADPH + H+ -> Protocatechuate + H2O + NADP  (cytosol)
   Genes: WP_112958112.1

3. Protocatechuate:oxygen 3,4-oxidoreductase (decyclizing), EC 1.13.11.3
   O2 + Protocatechuate -> 3-Carboxy-cis,cis-muconate + 2 H+  (cytosol)
   Genes: WP_112958117.1 or WP_112958116.1

4. 2-Carboxy-2,5-dihydro-5-oxofuran-2-acetate lyase (decyclizing), EC 5.5.1.2
   4-Carboxymuconolactone <-> H+ + 3-Carboxy-cis,cis-muconate  (cytosol)
   Genes: WP_112958114.1

5. 2-hydroxymuconate-semialdehyde formylhydrolase, EC 3.7.1.9
   Oxopent-4-enoate + Formate + H+ <-> 2-Hydroxymuconic semialdehyde + H2O  (cytosol)
   Genes: WP_112958008.1

6. 4-Carboxymuconolactone carboxy-lyase, EC 4.1.1.44
   4-Carboxymuconolactone + H+ -> CO2 + 3-oxoadipate-enol-lactone  (cytosol)
   Genes: WP_112958115.1

7. 4-Carboxymethylbut-3-en-4-olide enol-lactonohydrolase, EC 3.1.1.24
   H2O + 3-oxoadipate-enol-lactone -> H+ + 3-Oxoadipate  (cytosol)
   Genes: WP_070540013.1 or WP_006390033.1

8. Succinyl-CoA:3-oxoadipate CoA-transferase, EC 2.8.3.6
   3-Oxoadipate + 5 H+ + Succinyl-CoA <-> 3-Oxoadipyl-CoA + Succinate  (cytosol)
   Genes: I6I48_RS29930 [WP_006385549.1] or I6I48_RS06180 [WP_006386758.1] or I6I48_RS01915 [WP_020926099.1] or I6I48_RS27560 [WP_054482955.1] or WP_006387711.1 or I6I48_RS01910 [WP_024070578.1] or I6I48_RS29925 [WP_006385548.1] or I6I48_RS06175 [WP_006386757.1] or I6I48_RS11850 [WP_006389330.1] or I6I48_RS11855 [WP_006389331.1]